eciML1515 (ecModels, model): Transport, Outer Membrane Porin (part 1 of 4)
Organism: Escherichia coli str. K-12 substr. MG1655
550 reactions and 9 genes.
The model file names no subsystems; reactions are grouped by the subsystem or pathway that their identifiers have in BiGG, VMH, KEGG or MetaCyc, so a group may be only a fragment of its pathway.

reaction | equation | compartment | EC | gene rule | PMID
ACMUMtex: N-acetylmuramate transport via diffusion (extracellular to periplasm) | N-Acetylmuramate [extracellular space] -> N-Acetylmuramate [periplasm] | several | - | phoE [b0241] or ompF [b0929] or ompN [b1377] or ompC [b2215] | -
GTPtex: GTP transport via diffusion (extracellular to periplasm) | GTP [extracellular space] -> GTP [periplasm] | several | - | ompN [b1377] or ompC [b2215] or phoE [b0241] or ompF [b0929] | -
Htex: Proton transport via diffusion (extracellular to periplasm) | H+ [extracellular space] -> H+ [periplasm] | several | - | phoE [b0241] or ompF [b0929] or ompN [b1377] or ompC [b2215] | -
H2Otex: H2O transport via diffusion (extracellular to periplasm) | H2O [extracellular space] -> H2O [periplasm] | several | - | ompL [b3875] or spontaneous or ompG [b1319] or ompA [b0957] or ompC [b2215] or phoE [b0241] or ompN [b1377] or ompF [b0929] | -
O2tex: Oxygen transport via diffusion (extracellular to periplasm) | O2 [extracellular space] -> O2 [periplasm] | several | - | phoE [b0241] or ompF [b0929] or ompN [b1377] or ompC [b2215] | -
PItex: Phosphate transport via diffusion (extracellular to periplasm) | Phosphate [extracellular space] -> Phosphate [periplasm] | several | - | phoE [b0241] or ompF [b0929] or ompN [b1377] or ompC [b2215] | -
GDPtex: GDP transport via diffusion (extracellular to periplasm) | GDP [extracellular space] -> GDP [periplasm] | several | - | ompF [b0929] or ompN [b1377] or ompC [b2215] or phoE [b0241] | -
NAtex: Sodium transport via diffusion (extracellular to periplasm) | Sodium [extracellular space] -> Sodium [periplasm] | several | - | phoE [b0241] or ompF [b0929] or ompN [b1377] or ompC [b2215] | -
NH4tex: Ammonia transport via diffusion (extracellular to periplasm) | Ammonium [extracellular space] -> Ammonium [periplasm] | several | - | ompN [b1377] or ompC [b2215] or phoE [b0241] or ompF [b0929] | -
H2O2tex: Hydrogen peroxide transport via diffusion (external) | Hydrogen peroxide [extracellular space] -> Hydrogen peroxide [periplasm] | several | - | phoE [b0241] or ompF [b0929] or ompN [b1377] or ompC [b2215] | -
AMPtex: AMP transport via diffusion (extracellular to periplasm) | AMP [extracellular space] -> AMP [periplasm] | several | - | ompC [b2215] or phoE [b0241] or ompF [b0929] or ompN [b1377] | -
CO2tex: CO2 transport via diffusion (extracellular to periplasm) | CO2 [extracellular space] -> CO2 [periplasm] | several | - | phoE [b0241] or ompF [b0929] or ompN [b1377] or ompC [b2215] | -
CMPtex: CMP transport via diffusion (extracellular to periplasm) | CMP [extracellular space] -> CMP [periplasm] | several | - | phoE [b0241] or ompF [b0929] or ompN [b1377] or ompC [b2215] | -
ARBTtex: Arbutin transport via diffusion (extracellular to periplasm) | Arbutin [extracellular space] -> Arbutin [periplasm] | several | - | ompC [b2215] or ompF [b0929] or ompN [b1377] or phoE [b0241] | -
GTPtex_REV: GTP transport via diffusion (extracellular to periplasm) (reversible) | GTP [periplasm] -> GTP [extracellular space] | several | - | ompN [b1377] or ompC [b2215] or phoE [b0241] or ompF [b0929] | -
Htex_REV: Proton transport via diffusion (extracellular to periplasm) (reversible) | H+ [periplasm] -> H+ [extracellular space] | several | - | phoE [b0241] or ompF [b0929] or ompN [b1377] or ompC [b2215] | -
H2Otex_REV: H2O transport via diffusion (extracellular to periplasm) (reversible) | H2O [periplasm] -> H2O [extracellular space] | several | - | ompL [b3875] or spontaneous or ompG [b1319] or ompA [b0957] or ompC [b2215] or phoE [b0241] or ompN [b1377] or ompF [b0929] | -
O2tex_REV: Oxygen transport via diffusion (extracellular to periplasm) (reversible) | O2 [periplasm] -> O2 [extracellular space] | several | - | phoE [b0241] or ompF [b0929] or ompN [b1377] or ompC [b2215] | -
PItex_REV: Phosphate transport via diffusion (extracellular to periplasm) (reversible) | Phosphate [periplasm] -> Phosphate [extracellular space] | several | - | phoE [b0241] or ompF [b0929] or ompN [b1377] or ompC [b2215] | -
GDPtex_REV: GDP transport via diffusion (extracellular to periplasm) (reversible) | GDP [periplasm] -> GDP [extracellular space] | several | - | ompF [b0929] or ompN [b1377] or ompC [b2215] or phoE [b0241] | -
NAtex_REV: Sodium transport via diffusion (extracellular to periplasm) (reversible) | Sodium [periplasm] -> Sodium [extracellular space] | several | - | phoE [b0241] or ompF [b0929] or ompN [b1377] or ompC [b2215] | -
NH4tex_REV: Ammonia transport via diffusion (extracellular to periplasm) (reversible) | Ammonium [periplasm] -> Ammonium [extracellular space] | several | - | ompN [b1377] or ompC [b2215] or phoE [b0241] or ompF [b0929] | -
H2O2tex_REV: Hydrogen peroxide transport via diffusion (external) (reversible) | Hydrogen peroxide [periplasm] -> Hydrogen peroxide [extracellular space] | several | - | phoE [b0241] or ompF [b0929] or ompN [b1377] or ompC [b2215] | -
AMPtex_REV: AMP transport via diffusion (extracellular to periplasm) (reversible) | AMP [periplasm] -> AMP [extracellular space] | several | - | ompC [b2215] or phoE [b0241] or ompF [b0929] or ompN [b1377] | -
CO2tex_REV: CO2 transport via diffusion (extracellular to periplasm) (reversible) | CO2 [periplasm] -> CO2 [extracellular space] | several | - | phoE [b0241] or ompF [b0929] or ompN [b1377] or ompC [b2215] | -
CMPtex_REV: CMP transport via diffusion (extracellular to periplasm) (reversible) | CMP [periplasm] -> CMP [extracellular space] | several | - | phoE [b0241] or ompF [b0929] or ompN [b1377] or ompC [b2215] | -
26DAHtex: Meso-2,6-Diaminoheptanedioate transport via diffusion (extracellular to periplasm) | Meso-2,6-Diaminoheptanedioate [extracellular space] -> Meso-2,6-Diaminoheptanedioate [periplasm] | several | - | phoE [b0241] or ompF [b0929] or ompN [b1377] or ompC [b2215] | -
26DAHtex_REV: Meso-2,6-Diaminoheptanedioate transport via diffusion (extracellular to periplasm) (reversible) | Meso-2,6-Diaminoheptanedioate [periplasm] -> Meso-2,6-Diaminoheptanedioate [extracellular space] | several | - | phoE [b0241] or ompF [b0929] or ompN [b1377] or ompC [b2215] | -
HCINNMtex: 3-hydroxycinnamic acid transport via diffusion (extracellular to periplasm) | 3-hydroxycinnamic acid [extracellular space] -> 3-hydroxycinnamic acid [periplasm] | several | - | phoE [b0241] or ompF [b0929] or ompN [b1377] or ompC [b2215] | -
HCINNMtex_REV: 3-hydroxycinnamic acid transport via diffusion (extracellular to periplasm) (reversible) | 3-hydroxycinnamic acid [periplasm] -> 3-hydroxycinnamic acid [extracellular space] | several | - | phoE [b0241] or ompF [b0929] or ompN [b1377] or ompC [b2215] | -
HPPPNtex: 3-(3-hydroxyphenyl)propionate transport via diffusion (extracellular to periplasm) | 3-(3-hydroxy-phenyl)propionate [extracellular space] -> 3-(3-hydroxy-phenyl)propionate [periplasm] | several | - | ompF [b0929] or ompN [b1377] or ompC [b2215] or phoE [b0241] | -
HPPPNtex_REV: 3-(3-hydroxyphenyl)propionate transport via diffusion (extracellular to periplasm) (reversible) | 3-(3-hydroxy-phenyl)propionate [periplasm] -> 3-(3-hydroxy-phenyl)propionate [extracellular space] | several | - | ompF [b0929] or ompN [b1377] or ompC [b2215] or phoE [b0241] | -
ACtex: Acetate transport via diffusion (extracellular to periplasm) | Acetate [extracellular space] -> Acetate [periplasm] | several | - | phoE [b0241] or ompF [b0929] or ompN [b1377] or ompC [b2215] | -
ACtex_REV: Acetate transport via diffusion (extracellular to periplasm) (reversible) | Acetate [periplasm] -> Acetate [extracellular space] | several | - | phoE [b0241] or ompF [b0929] or ompN [b1377] or ompC [b2215] | -
ACALDtex: Acetaldehyde transport via diffusion (extracellular to periplasm) | Acetaldehyde [extracellular space] -> Acetaldehyde [periplasm] | several | - | phoE [b0241] or ompF [b0929] or ompN [b1377] or ompC [b2215] | -
ACALDtex_REV: Acetaldehyde transport via diffusion (extracellular to periplasm) (reversible) | Acetaldehyde [periplasm] -> Acetaldehyde [extracellular space] | several | - | phoE [b0241] or ompF [b0929] or ompN [b1377] or ompC [b2215] | -
ACMANAtex: N-acetyl-D-mannosamine transport via diffusion (extracellular to periplasm) | N-Acetyl-D-mannosamine [extracellular space] -> N-Acetyl-D-mannosamine [periplasm] | several | - | ompC [b2215] or phoE [b0241] or ompF [b0929] or ompN [b1377] | -
ACMANAtex_REV: N-acetyl-D-mannosamine transport via diffusion (extracellular to periplasm) (reversible) | N-Acetyl-D-mannosamine [periplasm] -> N-Acetyl-D-mannosamine [extracellular space] | several | - | ompC [b2215] or phoE [b0241] or ompF [b0929] or ompN [b1377] | -
GLUtex: L-glutamate transport via diffusion (extracellular to periplasm) | L-Glutamate [extracellular space] -> L-Glutamate [periplasm] | several | - | phoE [b0241] or ompF [b0929] or ompN [b1377] or ompC [b2215] | -
GLUtex_REV: L-glutamate transport via diffusion (extracellular to periplasm) (reversible) | L-Glutamate [periplasm] -> L-Glutamate [extracellular space] | several | - | phoE [b0241] or ompF [b0929] or ompN [b1377] or ompC [b2215] | -
GLYtex: Glycine transport via diffusion (extracellular to periplasm) | Glycine [extracellular space] -> Glycine [periplasm] | several | - | phoE [b0241] or ompF [b0929] or ompN [b1377] or ompC [b2215] | -
GLYtex_REV: Glycine transport via diffusion (extracellular to periplasm) (reversible) | Glycine [periplasm] -> Glycine [extracellular space] | several | - | phoE [b0241] or ompF [b0929] or ompN [b1377] or ompC [b2215] | -
GLYALDtex: Glyceraldehyde transport via diffusion (extracellular to periplasm) | D-Glyceraldehyde [extracellular space] -> D-Glyceraldehyde [periplasm] | several | - | phoE [b0241] or ompF [b0929] or ompN [b1377] or ompC [b2215] | -
GLYALDtex_REV: Glyceraldehyde transport via diffusion (extracellular to periplasm) (reversible) | D-Glyceraldehyde [periplasm] -> D-Glyceraldehyde [extracellular space] | several | - | phoE [b0241] or ompF [b0929] or ompN [b1377] or ompC [b2215] | -
GLYBtex: Glycine betaine transport via diffusion (extracellular to periplasm) | Glycine betaine [extracellular space] -> Glycine betaine [periplasm] | several | - | phoE [b0241] or ompF [b0929] or ompN [b1377] or ompC [b2215] | -
GLYBtex_REV: Glycine betaine transport via diffusion (extracellular to periplasm) (reversible) | Glycine betaine [periplasm] -> Glycine betaine [extracellular space] | several | - | phoE [b0241] or ompF [b0929] or ompN [b1377] or ompC [b2215] | -
GLYCtex: Glycerol transport via diffusion (extracellular to periplasm) | Glycerol [extracellular space] -> Glycerol [periplasm] | several | - | phoE [b0241] or ompF [b0929] or ompN [b1377] or ompC [b2215] | -
GLYCtex_REV: Glycerol transport via diffusion (extracellular to periplasm) (reversible) | Glycerol [periplasm] -> Glycerol [extracellular space] | several | - | phoE [b0241] or ompF [b0929] or ompN [b1377] or ompC [b2215] | -
GLYC3Ptex: Glycerol-3-phosphate transport via diffusion (extracellular to periplasm) | Glycerol 3-phosphate [extracellular space] -> Glycerol 3-phosphate [periplasm] | several | - | phoE [b0241] or ompF [b0929] or ompN [b1377] or ompC [b2215] | -
GLYC3Ptex_REV: Glycerol-3-phosphate transport via diffusion (extracellular to periplasm) (reversible) | Glycerol 3-phosphate [periplasm] -> Glycerol 3-phosphate [extracellular space] | several | - | phoE [b0241] or ompF [b0929] or ompN [b1377] or ompC [b2215] | -
GLYCLTtex: Glycolate transport via diffusion (extracellular to periplasm) | Glycolate [extracellular space] -> Glycolate [periplasm] | several | - | phoE [b0241] or ompF [b0929] or ompN [b1377] or ompC [b2215] | -
GLYCLTtex_REV: Glycolate transport via diffusion (extracellular to periplasm) (reversible) | Glycolate [periplasm] -> Glycolate [extracellular space] | several | - | phoE [b0241] or ompF [b0929] or ompN [b1377] or ompC [b2215] | -
H2tex: Hydrogen transport via diffusion (extracellular to periplasm) | Hydrogen [extracellular space] -> Hydrogen [periplasm] | several | - | phoE [b0241] or ompF [b0929] or ompN [b1377] or ompC [b2215] | -
H2tex_REV: Hydrogen transport via diffusion (extracellular to periplasm) (reversible) | Hydrogen [periplasm] -> Hydrogen [extracellular space] | several | - | phoE [b0241] or ompF [b0929] or ompN [b1377] or ompC [b2215] | -
DAPtex: 1,5-Diaminopentane transport via diffusion (extracellular to periplasm) | 1,5-Diaminopentane [extracellular space] -> 1,5-Diaminopentane [periplasm] | several | - | phoE [b0241] or ompF [b0929] or ompN [b1377] or ompC [b2215] | -
DAPtex_REV: 1,5-Diaminopentane transport via diffusion (extracellular to periplasm) (reversible) | 1,5-Diaminopentane [periplasm] -> 1,5-Diaminopentane [extracellular space] | several | - | phoE [b0241] or ompF [b0929] or ompN [b1377] or ompC [b2215] | -
12PPDStex: (S)-Propane-1,2-diol transport via diffusion (extracellular to periplasm) | (S)-Propane-1,2-diol [extracellular space] -> (S)-Propane-1,2-diol [periplasm] | several | - | phoE [b0241] or ompF [b0929] or ompN [b1377] or ompC [b2215] | -
12PPDStex_REV: (S)-Propane-1,2-diol transport via diffusion (extracellular to periplasm) (reversible) | (S)-Propane-1,2-diol [periplasm] -> (S)-Propane-1,2-diol [extracellular space] | several | - | phoE [b0241] or ompF [b0929] or ompN [b1377] or ompC [b2215] | -
DDGLCNtex: 2-dehydro-3-deoxy-D-gluconate transport via diffusion (extracellular to periplasm) | 2-Dehydro-3-deoxy-D-gluconate [extracellular space] -> 2-Dehydro-3-deoxy-D-gluconate [periplasm] | several | - | phoE [b0241] or ompF [b0929] or ompN [b1377] or ompC [b2215] | -
DDGLCNtex_REV: 2-dehydro-3-deoxy-D-gluconate transport via diffusion (extracellular to periplasm) (reversible) | 2-Dehydro-3-deoxy-D-gluconate [periplasm] -> 2-Dehydro-3-deoxy-D-gluconate [extracellular space] | several | - | phoE [b0241] or ompF [b0929] or ompN [b1377] or ompC [b2215] | -
GALURtex: D-galacturonate transport via diffusion (extracellular to periplasm) | D-Galacturonate [extracellular space] -> D-Galacturonate [periplasm] | several | - | phoE [b0241] or ompF [b0929] or ompN [b1377] or ompC [b2215] | -
GALURtex_REV: D-galacturonate transport via diffusion (extracellular to periplasm) (reversible) | D-Galacturonate [periplasm] -> D-Galacturonate [extracellular space] | several | - | phoE [b0241] or ompF [b0929] or ompN [b1377] or ompC [b2215] | -
GALtex: D-galactose transport via diffusion (extracellular to periplasm) | D-Galactose [extracellular space] -> D-Galactose [periplasm] | several | - | phoE [b0241] or ompF [b0929] or ompN [b1377] or ompC [b2215] | -
GALtex_REV: D-galactose transport via diffusion (extracellular to periplasm) (reversible) | D-Galactose [periplasm] -> D-Galactose [extracellular space] | several | - | phoE [b0241] or ompF [b0929] or ompN [b1377] or ompC [b2215] | -
GALCTtex: D-galactarte transport via diffusion (extracellular to periplasm) | D-Galactarate [extracellular space] -> D-Galactarate [periplasm] | several | - | phoE [b0241] or ompF [b0929] or ompN [b1377] or ompC [b2215] | -
GALCTtex_REV: D-galactarte transport via diffusion (extracellular to periplasm) (reversible) | D-Galactarate [periplasm] -> D-Galactarate [extracellular space] | several | - | phoE [b0241] or ompF [b0929] or ompN [b1377] or ompC [b2215] | -
GALCTNtex: D-galactonate transport via diffusion (extracellular to periplasm) | D-Galactonate [extracellular space] -> D-Galactonate [periplasm] | several | - | phoE [b0241] or ompF [b0929] or ompN [b1377] or ompC [b2215] | -
GALCTNtex_REV: D-galactonate transport via diffusion (extracellular to periplasm) (reversible) | D-Galactonate [periplasm] -> D-Galactonate [extracellular space] | several | - | phoE [b0241] or ompF [b0929] or ompN [b1377] or ompC [b2215] | -
GALTtex: Galactitol transport via diffusion (extracellular to periplasm) | Galactitol [extracellular space] -> Galactitol [periplasm] | several | - | phoE [b0241] or ompF [b0929] or ompN [b1377] or ompC [b2215] | -
GALTtex_REV: Galactitol transport via diffusion (extracellular to periplasm) (reversible) | Galactitol [periplasm] -> Galactitol [extracellular space] | several | - | phoE [b0241] or ompF [b0929] or ompN [b1377] or ompC [b2215] | -
GAMtex: D-glucosamine transport via diffusion (extracellular to periplasm) | D-Glucosamine [extracellular space] -> D-Glucosamine [periplasm] | several | - | phoE [b0241] or ompF [b0929] or ompN [b1377] or ompC [b2215] | -
GAMtex_REV: D-glucosamine transport via diffusion (extracellular to periplasm) (reversible) | D-Glucosamine [periplasm] -> D-Glucosamine [extracellular space] | several | - | phoE [b0241] or ompF [b0929] or ompN [b1377] or ompC [b2215] | -
GBBTNtex: Gamma-butyrobetaine transport via diffusion (extracellular to periplasm) | Gamma-butyrobetaine [extracellular space] -> Gamma-butyrobetaine [periplasm] | several | - | phoE [b0241] or ompF [b0929] or ompN [b1377] or ompC [b2215] | -
GBBTNtex_REV: Gamma-butyrobetaine transport via diffusion (extracellular to periplasm) (reversible) | Gamma-butyrobetaine [periplasm] -> Gamma-butyrobetaine [extracellular space] | several | - | phoE [b0241] or ompF [b0929] or ompN [b1377] or ompC [b2215] | -
INDOLEtex: Indole transport via diffusion (extracellular to periplasm) | Indole [extracellular space] -> Indole [periplasm] | several | - | phoE [b0241] or ompF [b0929] or ompN [b1377] or ompC [b2215] | -
INDOLEtex_REV: Indole transport via diffusion (extracellular to periplasm) (reversible) | Indole [periplasm] -> Indole [extracellular space] | several | - | phoE [b0241] or ompF [b0929] or ompN [b1377] or ompC [b2215] | -
L_LACtex: L-lactate transport via diffusion (extracellular to periplasm) | L-Lactate [extracellular space] -> L-Lactate [periplasm] | several | - | ompF [b0929] or ompN [b1377] or ompC [b2215] or phoE [b0241] | -
L_LACtex_REV: L-lactate transport via diffusion (extracellular to periplasm) (reversible) | L-Lactate [periplasm] -> L-Lactate [extracellular space] | several | - | ompF [b0929] or ompN [b1377] or ompC [b2215] or phoE [b0241] | -
HIStex: L-histidine transport via diffusion (extracellular to periplasm) | L-Histidine [extracellular space] -> L-Histidine [periplasm] | several | - | phoE [b0241] or ompF [b0929] or ompN [b1377] or ompC [b2215] | -
HIStex_REV: L-histidine transport via diffusion (extracellular to periplasm) (reversible) | L-Histidine [periplasm] -> L-Histidine [extracellular space] | several | - | phoE [b0241] or ompF [b0929] or ompN [b1377] or ompC [b2215] | -
HXAtex: Hexanoate transport via diffusion (extracellular to periplasm) | Hexanoate (n-C6:0) [extracellular space] -> Hexanoate (n-C6:0) [periplasm] | several | - | phoE [b0241] or ompF [b0929] or ompN [b1377] or ompC [b2215] | -
HXAtex_REV: Hexanoate transport via diffusion (extracellular to periplasm) (reversible) | Hexanoate (n-C6:0) [periplasm] -> Hexanoate (n-C6:0) [extracellular space] | several | - | phoE [b0241] or ompF [b0929] or ompN [b1377] or ompC [b2215] | -
HYXNtex: Hypoxanthine transport via diffusion (extracellular to periplasm) | Hypoxanthine [extracellular space] -> Hypoxanthine [periplasm] | several | - | ompC [b2215] or phoE [b0241] or ompF [b0929] or ompN [b1377] | -
HYXNtex_REV: Hypoxanthine transport via diffusion (extracellular to periplasm) (reversible) | Hypoxanthine [periplasm] -> Hypoxanthine [extracellular space] | several | - | ompC [b2215] or phoE [b0241] or ompF [b0929] or ompN [b1377] | -
IDONtex: L-idonate transport via diffusion (extracellular to periplasm) | L-Idonate [extracellular space] -> L-Idonate [periplasm] | several | - | phoE [b0241] or ompF [b0929] or ompN [b1377] or ompC [b2215] | -
IDONtex_REV: L-idonate transport via diffusion (extracellular to periplasm) (reversible) | L-Idonate [periplasm] -> L-Idonate [extracellular space] | several | - | phoE [b0241] or ompF [b0929] or ompN [b1377] or ompC [b2215] | -
ILEtex: L-isoleucine transport via diffusion (extracellular to periplasm) | L-Isoleucine [extracellular space] -> L-Isoleucine [periplasm] | several | - | phoE [b0241] or ompF [b0929] or ompN [b1377] or ompC [b2215] | -
ILEtex_REV: L-isoleucine transport via diffusion (extracellular to periplasm) (reversible) | L-Isoleucine [periplasm] -> L-Isoleucine [extracellular space] | several | - | phoE [b0241] or ompF [b0929] or ompN [b1377] or ompC [b2215] | -
INSTtex: Inositol transport via diffusion (extracellular to periplasm) | Myo-Inositol [extracellular space] -> Myo-Inositol [periplasm] | several | - | phoE [b0241] or ompF [b0929] or ompN [b1377] or ompC [b2215] | -
INSTtex_REV: Inositol transport via diffusion (extracellular to periplasm) (reversible) | Myo-Inositol [periplasm] -> Myo-Inositol [extracellular space] | several | - | phoE [b0241] or ompF [b0929] or ompN [b1377] or ompC [b2215] | -
Ktex: Potassium transport via diffusion (extracellular to periplasm) | Potassium [extracellular space] -> Potassium [periplasm] | several | - | phoE [b0241] or ompF [b0929] or ompN [b1377] or ompC [b2215] | -
Ktex_REV: Potassium transport via diffusion (extracellular to periplasm) (reversible) | Potassium [periplasm] -> Potassium [extracellular space] | several | - | phoE [b0241] or ompF [b0929] or ompN [b1377] or ompC [b2215] | -
GLCRtex: D-glucarate transport via diffusion (extracellular to periplasm) | D-Glucarate [extracellular space] -> D-Glucarate [periplasm] | several | - | phoE [b0241] or ompF [b0929] or ompN [b1377] or ompC [b2215] | -
GLCRtex_REV: D-glucarate transport via diffusion (extracellular to periplasm) (reversible) | D-Glucarate [periplasm] -> D-Glucarate [extracellular space] | several | - | phoE [b0241] or ompF [b0929] or ompN [b1377] or ompC [b2215] | -
GLCNtex: D-gluconate transport via diffusion (extracellular to periplasm) | D-Gluconate [extracellular space] -> D-Gluconate [periplasm] | several | - | phoE [b0241] or ompF [b0929] or ompN [b1377] or ompC [b2215] | -
GLCNtex_REV: D-gluconate transport via diffusion (extracellular to periplasm) (reversible) | D-Gluconate [periplasm] -> D-Gluconate [extracellular space] | several | - | phoE [b0241] or ompF [b0929] or ompN [b1377] or ompC [b2215] | -
GLCURtex: D-glucuronat transport via diffusion (extracellular to periplasm) | D-Glucuronate [extracellular space] -> D-Glucuronate [periplasm] | several | - | phoE [b0241] or ompF [b0929] or ompN [b1377] or ompC [b2215] | -
GLCURtex_REV: D-glucuronat transport via diffusion (extracellular to periplasm) (reversible) | D-Glucuronate [periplasm] -> D-Glucuronate [extracellular space] | several | - | phoE [b0241] or ompF [b0929] or ompN [b1377] or ompC [b2215] | -
GLNtex: L-glutamine transport via diffusion (extracellular to periplasm) | L-Glutamine [extracellular space] -> L-Glutamine [periplasm] | several | - | ompF [b0929] or ompN [b1377] or ompC [b2215] or phoE [b0241] | -
GLNtex_REV: L-glutamine transport via diffusion (extracellular to periplasm) (reversible) | L-Glutamine [periplasm] -> L-Glutamine [extracellular space] | several | - | ompF [b0929] or ompN [b1377] or ompC [b2215] or phoE [b0241] | -
OCTAtex: Octanoate transport via diffusion (extracellular to periplasm) | Octanoate (n-C8:0) [extracellular space] -> Octanoate (n-C8:0) [periplasm] | several | - | phoE [b0241] or ompF [b0929] or ompN [b1377] or ompC [b2215] | -
OCTAtex_REV: Octanoate transport via diffusion (extracellular to periplasm) (reversible) | Octanoate (n-C8:0) [periplasm] -> Octanoate (n-C8:0) [extracellular space] | several | - | phoE [b0241] or ompF [b0929] or ompN [b1377] or ompC [b2215] | -
D_LACtex: D-lactate transport via diffusion (extracellular to periplasm) | D-Lactate [extracellular space] -> D-Lactate [periplasm] | several | - | phoE [b0241] or ompF [b0929] or ompN [b1377] or ompC [b2215] | -
D_LACtex_REV: D-lactate transport via diffusion (extracellular to periplasm) (reversible) | D-Lactate [periplasm] -> D-Lactate [extracellular space] | several | - | phoE [b0241] or ompF [b0929] or ompN [b1377] or ompC [b2215] | -
ORNtex: Ornithine transport via diffusion (extracellular to periplasm) | Ornithine [extracellular space] -> Ornithine [periplasm] | several | - | phoE [b0241] or ompF [b0929] or ompN [b1377] or ompC [b2215] | -
ORNtex_REV: Ornithine transport via diffusion (extracellular to periplasm) (reversible) | Ornithine [periplasm] -> Ornithine [extracellular space] | several | - | phoE [b0241] or ompF [b0929] or ompN [b1377] or ompC [b2215] | -
FRULYStex: Fructoselysine transporter via diffusion (extracellular) | Fructoselysine [extracellular space] -> Fructoselysine [periplasm] | several | - | phoE [b0241] or ompF [b0929] or ompN [b1377] or ompC [b2215] | -
FRULYStex_REV: Fructoselysine transporter via diffusion (extracellular) (reversible) | Fructoselysine [periplasm] -> Fructoselysine [extracellular space] | several | - | phoE [b0241] or ompF [b0929] or ompN [b1377] or ompC [b2215] | -
GLCtex_copy1: Glucose transport via diffusion (extracellular to periplasm) | D-Glucose [extracellular space] -> D-Glucose [periplasm] | several | - | lamB [b4036] | -
GLCtex_copy2_REV: Glucose transport via diffusion (extracellular to periplasm) (reversible) | D-Glucose [periplasm] -> D-Glucose [extracellular space] | several | - | phoE [b0241] or ompF [b0929] or ompN [b1377] or ompC [b2215] | -
ASPtex: L-aspartate transport via diffusion (extracellular to periplasm) | L-Aspartate [extracellular space] -> L-Aspartate [periplasm] | several | - | phoE [b0241] or ompF [b0929] or ompN [b1377] or ompC [b2215] | -
ASPtex_REV: L-aspartate transport via diffusion (extracellular to periplasm) (reversible) | L-Aspartate [periplasm] -> L-Aspartate [extracellular space] | several | - | phoE [b0241] or ompF [b0929] or ompN [b1377] or ompC [b2215] | -
PHEtex: L-phenylalanine transport via diffusion (extracellular to periplasm) | L-Phenylalanine [extracellular space] -> L-Phenylalanine [periplasm] | several | - | phoE [b0241] or ompF [b0929] or ompN [b1377] or ompC [b2215] | -
PHEtex_REV: L-phenylalanine transport via diffusion (extracellular to periplasm) (reversible) | L-Phenylalanine [periplasm] -> L-Phenylalanine [extracellular space] | several | - | phoE [b0241] or ompF [b0929] or ompN [b1377] or ompC [b2215] | -
RMNtex: L-rhamnose transport via diffusion (extracellular to periplasm) | L-Rhamnose [extracellular space] -> L-Rhamnose [periplasm] | several | - | phoE [b0241] or ompC [b2215] or ompF [b0929] or ompN [b1377] | -
RMNtex_REV: L-rhamnose transport via diffusion (extracellular to periplasm) (reversible) | L-Rhamnose [periplasm] -> L-Rhamnose [extracellular space] | several | - | phoE [b0241] or ompC [b2215] or ompF [b0929] or ompN [b1377] | -
LCTStex: Lactose transport via diffusion (extracellular to periplasm) | Lactose [extracellular space] -> Lactose [periplasm] | several | - | phoE [b0241] or ompF [b0929] or ompN [b1377] or ompC [b2215] | -
LCTStex_REV: Lactose transport via diffusion (extracellular to periplasm) (reversible) | Lactose [periplasm] -> Lactose [extracellular space] | several | - | phoE [b0241] or ompF [b0929] or ompN [b1377] or ompC [b2215] | -
LEUtex: L-leucine transport via diffusion (extracellular to periplasm) | L-Leucine [extracellular space] -> L-Leucine [periplasm] | several | - | phoE [b0241] or ompF [b0929] or ompN [b1377] or ompC [b2215] | -
LEUtex_REV: L-leucine transport via diffusion (extracellular to periplasm) (reversible) | L-Leucine [periplasm] -> L-Leucine [extracellular space] | several | - | phoE [b0241] or ompF [b0929] or ompN [b1377] or ompC [b2215] | -
LYStex: L-lysine transport via diffusion (extracellular to periplasm) | L-Lysine [extracellular space] -> L-Lysine [periplasm] | several | - | phoE [b0241] or ompF [b0929] or ompN [b1377] or ompC [b2215] | -
LYStex_REV: L-lysine transport via diffusion (extracellular to periplasm) (reversible) | L-Lysine [periplasm] -> L-Lysine [extracellular space] | several | - | phoE [b0241] or ompF [b0929] or ompN [b1377] or ompC [b2215] | -
LYXtex: L-Lyxose transport via diffusion (extracellular to periplasm) | L-Lyxose [extracellular space] -> L-Lyxose [periplasm] | several | - | phoE [b0241] or ompF [b0929] or ompN [b1377] or ompC [b2215] | -
LYXtex_REV: L-Lyxose transport via diffusion (extracellular to periplasm) (reversible) | L-Lyxose [periplasm] -> L-Lyxose [extracellular space] | several | - | phoE [b0241] or ompF [b0929] or ompN [b1377] or ompC [b2215] | -
MANtex: D-mannose transport via diffusion (extracellular to periplasm) | D-Mannose [extracellular space] -> D-Mannose [periplasm] | several | - | phoE [b0241] or ompF [b0929] or ompN [b1377] or ompC [b2215] | -
MANtex_REV: D-mannose transport via diffusion (extracellular to periplasm) (reversible) | D-Mannose [periplasm] -> D-Mannose [extracellular space] | several | - | phoE [b0241] or ompF [b0929] or ompN [b1377] or ompC [b2215] | -
MAN6Ptex: Mannose 6-phosphate transport via diffusion (extracellular to periplasm) | D-Mannose 6-phosphate [extracellular space] -> D-Mannose 6-phosphate [periplasm] | several | - | ompC [b2215] or phoE [b0241] or ompF [b0929] or ompN [b1377] | -
MAN6Ptex_REV: Mannose 6-phosphate transport via diffusion (extracellular to periplasm) (reversible) | D-Mannose 6-phosphate [periplasm] -> D-Mannose 6-phosphate [extracellular space] | several | - | ompC [b2215] or phoE [b0241] or ompF [b0929] or ompN [b1377] | -
MELIBtex: Melibiose transport via diffusion (extracellular to periplasm) | Melibiose [extracellular space] -> Melibiose [periplasm] | several | - | phoE [b0241] or ompF [b0929] or ompN [b1377] or ompC [b2215] | -
MELIBtex_REV: Melibiose transport via diffusion (extracellular to periplasm) (reversible) | Melibiose [periplasm] -> Melibiose [extracellular space] | several | - | phoE [b0241] or ompF [b0929] or ompN [b1377] or ompC [b2215] | -
DMSOtex: Dimethyl sulfoxide transport via diffusion (extracellular to periplasm) | Dimethyl sulfoxide [extracellular space] -> Dimethyl sulfoxide [periplasm] | several | - | phoE [b0241] or ompF [b0929] or ompN [b1377] or ompC [b2215] | -
DMSOtex_REV: Dimethyl sulfoxide transport via diffusion (extracellular to periplasm) (reversible) | Dimethyl sulfoxide [periplasm] -> Dimethyl sulfoxide [extracellular space] | several | - | phoE [b0241] or ompF [b0929] or ompN [b1377] or ompC [b2215] | -
FRUtex: D-fructose transport via diffusion (extracellular to periplasm) | D-Fructose [extracellular space] -> D-Fructose [periplasm] | several | - | phoE [b0241] or ompF [b0929] or ompN [b1377] or ompC [b2215] | -
FRUtex_REV: D-fructose transport via diffusion (extracellular to periplasm) (reversible) | D-Fructose [periplasm] -> D-Fructose [extracellular space] | several | - | phoE [b0241] or ompF [b0929] or ompN [b1377] or ompC [b2215] | -
FUCtex: L-fucose transport via diffusion (extracellular to periplasm) | L-Fucose [extracellular space] -> L-Fucose [periplasm] | several | - | phoE [b0241] or ompF [b0929] or ompN [b1377] or ompC [b2215] | -
FUCtex_REV: L-fucose transport via diffusion (extracellular to periplasm) (reversible) | L-Fucose [periplasm] -> L-Fucose [extracellular space] | several | - | phoE [b0241] or ompF [b0929] or ompN [b1377] or ompC [b2215] | -
FUMtex: Fumarate transport via diffusion (extracellular to periplasm) | Fumarate [extracellular space] -> Fumarate [periplasm] | several | - | phoE [b0241] or ompF [b0929] or ompN [b1377] or ompC [b2215] | -
FUMtex_REV: Fumarate transport via diffusion (extracellular to periplasm) (reversible) | Fumarate [periplasm] -> Fumarate [extracellular space] | several | - | phoE [b0241] or ompF [b0929] or ompN [b1377] or ompC [b2215] | -
FE2tex: Iron (II) transport via diffusion (extracellular to periplasm) | Fe2+ [extracellular space] -> Fe2+ [periplasm] | several | - | ompN [b1377] or ompC [b2215] or phoE [b0241] or ompF [b0929] | -
FE2tex_REV: Iron (II) transport via diffusion (extracellular to periplasm) (reversible) | Fe2+ [periplasm] -> Fe2+ [extracellular space] | several | - | ompN [b1377] or ompC [b2215] or phoE [b0241] or ompF [b0929] | -